Cardiolipin Biosynthesis CL(10:0/16:0/16:0/20:0) (SMP0004369, PW005167)

Organism: Saccharomyces cerevisiae
Category: Metabolite Pathway / Metabolic

Summary
The biosynthesis of cardiolipin (CL) begins in the endoplasmic reticulum. Glycerone phosphate interacts with an NADPH resulting in the release of NADP and glycerol 3-phosphate. Glycerol 3-phosphate reacts with glycerol-3-phosphate O-acyltransferase resulting in the release of 1-acyl-sn-glycerol 3-phosphate (lysophosphatidic acid or LysoPA). The resulting compound reacts with an acyl-CoA via lysophosphatidate acyltransferase, resulting in the release of a phosphatidic acid (PA or 1,2-diacyl-sn-glycerol 3-phosphate). Phosphatidic acid is transported to the mitochondrial outer membrane. Once in, it gets transported into the mitochondrial inner membrane. The phosphatidic acid reacts with cytidine triphosphate through a phosphatidate cytidyltransferase resulting in the release of a CDP-diacylglycerol (CDP-DG). The resulting compound reacts with a glycerol 3-phosphate through a CDP-diacylglycerol-glycerol-3-phosphate 3-phosphatidyltransferase resulting in the release of cytidine monophosphate and phosphatidylglycerophosphate (PGP). PGP reacts with phosphatidylglycerophosphatase GEP4 resulting in the release of phosphatidylglycerol (PG). PG reacts with a CDP-DG through a cardiolipin synthase resulting in the release of CL and cytidine monophosphate. Cardiolipin remodelling begins with the removal of an acyl chain to form 1-monolysocardiolipin (1-MLCL) via the lipase Cld1p. This is followed by the enzyme Taz1p transferring an acyl chain from a phospholipid (e.g. phosphatidylcholine) to reform cardiolipin.

Proteins
Glycerol-3-phosphate O-acyltransferase 2 (GPT2, P36148); Glycerol-3-phosphate O-acyltransferase 1 (SCT1, P32784); acyl-CoA:lyso-phospholipid acyltransferase (ALE1, Q08548); Probable 1-acyl-sn-glycerol-3-phosphate acyltransferase (SLC1, P33333); Lipase 4 (TGL4, P36165); Lysophosphatidic acid:oleoyl-CoA acyltransferase 1 (LOA1, Q06508); Lipase 5 (TGL5, Q12043); CDP-diacylglycerol--glycerol-3-phosphate 3-phosphatidyltransferase (PGS1, P25578); Phosphatidate cytidylyltransferase, mitochondrial (TAM41, P53230); Phosphatidylglycerophosphatase GEP4, mitochondrial (GEP4, P38812); Protein UPS1, mitochondrial (UPS1, Q05776); Mitochondrial distribution and morphology protein 34 (MDM34, P53083); Phosphatidate cytidylyltransferase (CDS1, P38221); Mitochondrial distribution and morphology protein 35 (MDM35, O60200); Maintenance of mitochondrial morphology protein 1 (MMM1, P41800); Mitochondrial distribution and morphology protein 10 (MDM10, P18409); Mitochondrial distribution and morphology protein 12 (MDM12, Q92328); Cardiolipin synthase (CMP-forming) (CRD1, Q07560); lipase Cldp1 (CENPK1137D_3078, N1P9W4); transacylase Taz1p (CENPK1137D_1833, N1NWI7)

Metabolites
(2E)-Hexadecenoyl-CoA; 1-MLCL(0:0/16:0/16:0/20:0); 1-palmitoylglycerol 3-phosphate; 2-MLCL(16:0/16:0/20:0/0:0); CDP-DG(10:0/16:0); CDP-DG(16:0/20:0); CL(10:0/16:0/16:0/20:0); Coenzyme A; Cytidine monophosphate; Cytidine triphosphate; Glycerol 3-phosphate; Glycerone phosphate; Hydrogen Ion; NADP; NADPH; PA(10:0/16:0); PG(16:0/16:0); PGP(16:0/16:0); Palmityl-CoA; Phosphate; Pyrophosphate; Water

Steps
1. Hydrogen Ion + Glycerone phosphate + NADPH => NADP + Glycerol 3-phosphate
2. (2E)-Hexadecenoyl-CoA + Glycerol 3-phosphate => Coenzyme A + 1-palmitoylglycerol 3-phosphate; enzyme: Glycerol-3-phosphate O-acyltransferase (GPT2, SCT1)
3. Palmityl-CoA + 1-palmitoylglycerol 3-phosphate => Coenzyme A + PA(10:0/16:0); enzyme: oleoyl-CoA: lysophosphatidate acyltransferase (LOA1, ALE1, TGL4, SLC1, TGL5)
4. Transport: PA(10:0/16:0) [Mitochondrial Outer Membrane] => PA(10:0/16:0) [Inner Membrane]; transporter: Ups1/Mdm35p heterodimer (UPS1, MDM35)
5. Transport: PA(10:0/16:0) [Endoplasmic Reticulum] => PA(10:0/16:0) [Mitochondrial Outer Membrane]; transporter: ERMES COMPLEX (MMM1, MDM12, MDM10, MDM34)
6. PA(10:0/16:0) + Cytidine triphosphate + Hydrogen Ion => CDP-DG(10:0/16:0) + Pyrophosphate; enzyme: Phosphatidate cytidylyltransferase (CDS1, TAM41); EC 2.7.7.41
7. CDP-DG(10:0/16:0) + Glycerol 3-phosphate => Cytidine monophosphate + PGP(16:0/16:0) + Hydrogen Ion; enzyme: CDP-diacylglycerol--glycerol-3-phosphate 3-phosphatidyltransferase (PGS1); EC 2.7.8.5
8. Water + PGP(16:0/16:0) => PG(16:0/16:0) + Phosphate; enzyme: Phosphatidylglycerophosphatase GEP4, mitochondrial (GEP4); EC 3.1.3.27
9. PG(16:0/16:0) + CDP-DG(16:0/20:0) => Cytidine monophosphate + CL(10:0/16:0/16:0/20:0) + Hydrogen Ion; enzyme: Cardiolipin synthase (CMP-forming) (CRD1); EC 2.7.8.41
10. CL(10:0/16:0/16:0/20:0) => CL(10:0/16:0/16:0/20:0) (the change is not specified)
11. CL(10:0/16:0/16:0/20:0) => 1-MLCL(0:0/16:0/16:0/20:0); enzyme: lipase Cldp1 (CENPK1137D_3078)
12. 1-MLCL(0:0/16:0/16:0/20:0) => 2-MLCL(16:0/16:0/20:0/0:0)
13. 2-MLCL(16:0/16:0/20:0/0:0) => 2-MLCL(16:0/16:0/20:0/0:0) (the change is not specified)
14. 2-MLCL(16:0/16:0/20:0/0:0) => CL(10:0/16:0/16:0/20:0); enzyme: transacylase Taz1p (CENPK1137D_1833)

References
PMID 8196651, PMID 7961476, PMID 15210723, PMID 7476212, PMID 8789261, PMID 9169874, PMID 11544256, PMID 8196765, PMID 24374639, PMID 7608137, PMID 1332308, PMID 8972579, PMID 8203164